Valine, leucine, and isoleucine metabolism in Aggregatibacter aphrophilus NJ8700
Subsystem of Aggregatibacter aphrophilus NJ8700 (cgj-tang/MAMBO_MCMC_run), a genome-scale metabolic model of Aggregatibacter aphrophilus NJ8700. It holds 20 reactions and 22 genes.
The model file names no subsystems; reactions are grouped by the subsystem or pathway that their identifiers have in BiGG, VMH, KEGG or MetaCyc, so a group may be only a fragment of its pathway.

- (R)-2,3-Dihydroxy-3-methylbutanoate => 3-methyl-2-oxobutanoate + H2O in the cytosol. dihydroxy-acid dehydratase (2,3-dihydroxy-3-methylbutanoate) (EC 4.2.1.9), encoded by 634176.4.peg.1626.
- 3-Carboxy-3-hydroxy-4-methylpentanoate + CoA + H+ <=> 3-methyl-2-oxobutanoate + Acetyl-CoA + H2O in the cytosol. 3-methyl-2-oxobutanoate synthase (EC 2.3.3.13, 4.1.3.12), encoded by 634176.4.peg.1462.
- 2-Oxoglutarate + L-valine <=> 3-methyl-2-oxobutanoate + L-glutamate(1-) in the cytosol. valine transaminase (EC 2.6.1.42), encoded by 634176.4.peg.1039.
- 2-Oxoglutarate + L-isoleucine <=> 3-methyl-2-oxopentanoate + L-glutamate(1-) in the cytosol. isoleucine transaminase (EC 2.6.1.42), encoded by 634176.4.peg.1039.
- 2-Oxoglutarate + L-leucine <=> 4-methyl-2-oxopentanoate + L-glutamate(1-) in the cytosol. leucine transaminase (EC 2.6.1.6), encoded by 634176.4.peg.1039.
- 3-Carboxy-2-hydroxy-4-methylpentanoate + NAD+ <=> 3-Carboxy-4-methyl-2-oxopentanoate + H+ + NADH in the cytosol. 3-isopropylmalate dehydrogenase (EC 1.1.1.85), encoded by 634176.4.peg.1463.
- 3-Carboxy-4-methyl-2-oxopentanoate + H+ => 4-methyl-2-oxopentanoate + CO2 in the cytosol. 2-Oxo-4-methyl-3-carboxypentanoate decarboxylation (EC 1.1.1.85), encoded by g.2675.peg.329.
- 3-Carboxy-2-hydroxy-4-methylpentanoate <=> 2-Isopropylmaleate + H2O in the cytosol. 3-isopropylmalate dehydratase (EC 4.2.1.33), encoded by 634176.4.peg.1464 and 634176.4.peg.1465.
- 2-Isopropylmaleate + H2O <=> 3-Carboxy-3-hydroxy-4-methylpentanoate in the cytosol. 2-isopropylmalate hydratase (EC 4.2.1.33), encoded by g.2675.peg.287 or g.2675.peg.414 or (g.2675.peg.414 and g.2675.peg.287).
- (R)-2,3-Dihydroxy-3-methylbutanoate + NADP+ <=> (S)-2-Acetolactate + H+ + NADPH in the cytosol. ketol-acid reductoisomerase (2,3-dihydroxy-3-methylbutanoate) (EC 1.1.1.86), encoded by 634176.4.peg.2148.
- (S)-2-Acetolactate <=> 2-Oxo-3-hydroxyisovalerate in the cytosol. (S)-2-Acetolactate isomerase (EC 5.4.99.3, 1.1.1.86), encoded by g.2675.peg.1990.
- (R)-2,3-Dihydroxy-3-methylbutanoate + NADP+ <=> 2-Oxo-3-hydroxyisovalerate + H+ + NADPH in the cytosol. ketol-acid reductoisomerase (2,3-dihydroxy-3-methylbutanoate) (EC 1.1.1.86), encoded by 634176.4.peg.2148.
- 2-methyl-3-oxopropanoate + CoA + NAD+ => CO2 + NADH + Propanoyl-CoA in the cytosol. methylmalonate-semialdehyde dehydrogenase (EC 1.2.1.27), encoded by g.2675.peg.549.
- L-threonine => 2-Oxobutanoate + Ammonium in the cytosol. L-threonine deaminase (EC 4.3.1.19), encoded by 634176.4.peg.1627.
- 2-Oxobutanoate + Hydroxy ethyl Thiamin diphosphate <=> (S)-2-Aceto-2-hydroxybutanoate + Thiamine diphosphate in the cytosol. (S)-2-Aceto-2-hydroxybutanoate pyruvate-lyase (carboxylating) (EC 2.2.1.6), encoded by (634176.4.peg.1623 and 634176.4.peg.1624) or (634176.4.peg.835 and 634176.4.peg.836) or (634176.4.peg.837 and 634176.4.peg.838) or (634176.4.peg.839 and 634176.4.peg.840).
- (S)-2-Aceto-2-hydroxybutanoate <=> (R)-3-Hydroxy-3-methyl-2-oxopentanoate in the cytosol. (S)-2-Aceto-2-hydroxybutanoate isomerase (EC 1.1.1.86, 5.4.99.3), encoded by g.2675.peg.1990 or g.2675.peg.1990.
- (R)-2,3-Dihydroxy-3-methylpentanoate + NADP+ <=> (R)-3-Hydroxy-3-methyl-2-oxopentanoate + H+ + NADPH in the cytosol. (R)-2,3-Dihydroxy-3-methylpentanoate:NADP+ oxidoreductase (EC 1.1.1.86), encoded by g.2675.peg.1990 or g.2675.peg.1990.
- (S)-2-Aceto-2-hydroxybutanoate + H+ + NADPH <=> (R)-2,3-Dihydroxy-3-methylpentanoate + NADP+ in the cytosol. ketol-acid reductoisomerase (2-Acetolactate) (EC 1.1.1.86), encoded by 634176.4.peg.2148.
- (R)-2,3-Dihydroxy-3-methylpentanoate => 3-methyl-2-oxopentanoate + H2O in the cytosol. Dihydroxy-acid dehydratase (2,3-dihydroxy-3-methylpentanoate) (EC 4.2.1.9), encoded by 634176.4.peg.1626.
- S-Acetyldihydrolipoamide + Thiamine diphosphate => Hydroxy ethyl Thiamin diphosphate + lipoamide in the cytosol. Lipoamide synthase (EC 1.2.4.1), encoded by g.2675.peg.1779.

Genes: g.2675.peg.1990, 634176.4.peg.1462, 634176.4.peg.1623, 634176.4.peg.1624, 634176.4.peg.835, 634176.4.peg.836, 634176.4.peg.837, 634176.4.peg.838, 634176.4.peg.839, 634176.4.peg.840, 634176.4.peg.1626, 634176.4.peg.1039, 634176.4.peg.1463, 634176.4.peg.1464, 634176.4.peg.1465, g.2675.peg.287, g.2675.peg.414, 634176.4.peg.2148, g.2675.peg.1779, g.2675.peg.549, g.2675.peg.329, 634176.4.peg.1627